Transport in [Ruminococcus] torques ATCC 27756
Subsystem of . (ModelSEED/MicrobiomeNotebooks), a genome-scale metabolic model of [Ruminococcus] torques ATCC 27756. It holds 93 reactions and 105 genes.
The model file names no subsystems; reactions are grouped by the subsystem or pathway that their identifiers have in BiGG, VMH, KEGG or MetaCyc, so a group may be only a fragment of its pathway.

- H2O [cytosol] + ATP [cytosol] + Galactose [extracellular] => ADP [cytosol] + Phosphate [cytosol] + H+ [cytosol] + Galactose [cytosol]. D-galactose transport via ABC system, encoded by (JBCLGH_07370 or JBCLGH_07400) and (JBCLGH_04960 or JBCLGH_07395) and JBCLGH_07390.
- H2O [cytosol] + ATP [cytosol] + Pb [cytosol] => ADP [cytosol] + Phosphate [cytosol] + H+ [cytosol] + Pb [extracellular]. Lead (Pb+2) ABC transporter, encoded by JBCLGH_02295 or JBCLGH_05150 or JBCLGH_08760.
- H2O [cytosol] + ATP [cytosol] + L-alanylglycine [extracellular] => ADP [cytosol] + Phosphate [cytosol] + H+ [cytosol] + L-alanylglycine [cytosol]. oligopeptide-transporting ATPase (EC 3.6.3.23, 3.A.1.5.-), encoded by JBCLGH_08620.
- H2O [cytosol] + ATP [cytosol] + ala-L-Thr-L [extracellular] => ADP [cytosol] + Phosphate [cytosol] + H+ [cytosol] + ala-L-Thr-L [cytosol]. Dipeptide transport via ABC system (ala-thr) (EC 3.A.1.5.-), encoded by JBCLGH_08620.
- H2O [cytosol] + ATP [cytosol] + ala-L-glu-L [extracellular] => ADP [cytosol] + Phosphate [cytosol] + H+ [cytosol] + ala-L-glu-L [cytosol]. Dipeptide transport via ABC system (ala-glu) (EC 3.A.1.5.-), encoded by JBCLGH_08620.
- Phosphoenolpyruvate [cytosol] + Salicin [extracellular] <=> Pyruvate [cytosol] + Salicin-6P [cytosol]. salicin transport via PEP:Pyr PTS, encoded by JBCLGH_01390 and JBCLGH_07250.
- Phosphoenolpyruvate [cytosol] + GLUM [extracellular] <=> Pyruvate [cytosol] + D-Glucosamine phosphate [cytosol]. D-glucosamine transport via PEP:Pyr PTS, encoded by JBCLGH_07250.
- Phosphoenolpyruvate [cytosol] + D-Fructose [extracellular] <=> Pyruvate [cytosol] + D-fructose-1-phosphate [cytosol]. D-fructose transport via PEP:Pyr PTS, encoded by JBCLGH_02410 and JBCLGH_02410 and JBCLGH_02410 and JBCLGH_07250.
- Phosphoenolpyruvate [cytosol] + D-Mannitol [extracellular] <=> Pyruvate [cytosol] + D-mannitol-1-phosphate [cytosol]. mannitol transport via PEP:Pyr PTS, encoded by JBCLGH_07250.
- Phosphoenolpyruvate [cytosol] + Maltose [extracellular] <=> Pyruvate [cytosol] + maltose-6-phosphate [cytosol]. maltose transport via PEP:Pyr PTS, encoded by JBCLGH_07250.
- Phosphoenolpyruvate [cytosol] + Sucrose [extracellular] <=> Pyruvate [cytosol] + 6-Phosphosucrose [cytosol]. sucrose transport via PEP:Pyr PTS, encoded by JBCLGH_07250.
- Phosphoenolpyruvate [cytosol] + Dulcose [extracellular] <=> Pyruvate [cytosol] + Galactitol 1-phosphate [cytosol]. Galactitol transport via PEP:Pyr PTS, encoded by JBCLGH_07250.
- Phosphoenolpyruvate [cytosol] + N-Acetyl-D-glucosamine [extracellular] <=> Pyruvate [cytosol] + N-Acetyl-D-glucosamine 6-phosphate [cytosol]. N-Acetyl-D-glucosamine transport via PEP:Pyr PTS, encoded by JBCLGH_07250.
- Phosphoenolpyruvate [cytosol] + Ursin [extracellular] <=> Pyruvate [cytosol] + Arbutin-6P [cytosol]. arbutin transport via PEP:Pyr PTS, encoded by JBCLGH_01390 and JBCLGH_07250.
- Phosphoenolpyruvate [cytosol] + D-Mannose [extracellular] <=> Pyruvate [cytosol] + D-mannose-6-phosphate [cytosol]. D-mannose transport via PEP:Pyr PTS, encoded by JBCLGH_07575 and JBCLGH_07575 and JBCLGH_07250.
- Phosphoenolpyruvate [cytosol] + TRHL [extracellular] <=> Pyruvate [cytosol] + Trehalose 6-phosphate [cytosol]. trehalose transport via PEP:Pyr PTS, encoded by JBCLGH_07250.
- Pyruvate [extracellular] + H+ [extracellular] <=> Pyruvate [cytosol] + H+ [cytosol]. pyruvate reversible transport via proton symport, no gene assigned.
- L-Proline [extracellular] + Na+ [extracellular] <=> L-Proline [cytosol] + Na+ [cytosol]. Na+/Proline-L symporter, encoded by JBCLGH_07710 or JBCLGH_00720.
- H2O [cytosol] + ATP [cytosol] + Cd2+ [cytosol] => ADP [cytosol] + Phosphate [cytosol] + H+ [cytosol] + Cd2+ [extracellular]. Cadmium-translocating P-type ATPase (EC 3.6.3.3, 3.6.3.46, 3.A.3.-.-), encoded by JBCLGH_02295 or JBCLGH_05150 or JBCLGH_08760.
- L-Glutamate [extracellular] + Na+ [extracellular] <=> L-Glutamate [cytosol] + Na+ [cytosol]. Na+/glutamate symport, encoded by JBCLGH_04845.
- H2O [cytosol] + ATP [cytosol] + L-Leucine [extracellular] => ADP [cytosol] + Phosphate [cytosol] + H+ [cytosol] + L-Leucine [cytosol]. nonpolar-amino-acid-transporting ATPase (EC 3.6.3.22), encoded by JBCLGH_03045 and JBCLGH_03055 and JBCLGH_03415 and JBCLGH_03050 and JBCLGH_03060.
- H+ [extracellular] + chromate [cytosol] <=> H+ [cytosol] + chromate [extracellular]. chromate transport out via proton antiport (EC 2.A.51.-.-), encoded by JBCLGH_01085.
- H2O [cytosol] + ATP [cytosol] + Cys-Gly [extracellular] => ADP [cytosol] + Phosphate [cytosol] + H+ [cytosol] + Cys-Gly [cytosol]. oligopeptide-transporting ATPase (EC 3.6.3.23, 3.A.1.5.-), encoded by JBCLGH_08620.
- NH3 [extracellular] <=> NH3 [cytosol]. Ammonia transport via diffusion, encoded by JBCLGH_09385.
- H+ [extracellular] + K+ [extracellular] <=> H+ [cytosol] + K+ [cytosol]. potassium irreversible transport via proton symporter (EC 2.A.37.-.-), encoded by JBCLGH_03520 or JBCLGH_03515.
- H2O [cytosol] + ATP [cytosol] + Gly-Met [extracellular] => ADP [cytosol] + Phosphate [cytosol] + H+ [cytosol] + Gly-Met [cytosol]. oligopeptide-transporting ATPase (EC 3.6.3.23, 3.A.1.5.-), encoded by JBCLGH_08620.
- H2O [cytosol] + ATP [cytosol] + Phosphate [extracellular] => ADP [cytosol] + 2 Phosphate [cytosol] + H+ [cytosol]. phosphate-transporting ATPase (EC 3.6.3.27, 3.A.1.7.-, 7.3.2.1), encoded by JBCLGH_09590 or JBCLGH_00245 or JBCLGH_02255 or JBCLGH_02515 or JBCLGH_02970 or JBCLGH_03030 or JBCLGH_03055 or JBCLGH_03060 or JBCLGH_03405 or JBCLGH_03550 or JBCLGH_03955 or JBCLGH_03960 or JBCLGH_03975 or JBCLGH_04160 or JBCLGH_05160 or JBCLGH_05720 or JBCLGH_06595 or JBCLGH_06600 or JBCLGH_07345 or JBCLGH_07650 or JBCLGH_07665 or JBCLGH_07725 or JBCLGH_07775 or JBCLGH_08845 or JBCLGH_09055 or JBCLGH_09940 or JBCLGH_10125 or JBCLGH_10345 or JBCLGH_10785.
- H2O [cytosol] + ATP [cytosol] + Zn2+ [extracellular] => ADP [cytosol] + Phosphate [cytosol] + Zn2+ [cytosol] + H+ [cytosol]. zinc transport via ABC system (EC 3.A.1.15.-, 7.2.2.s), encoded by JBCLGH_03375 and JBCLGH_03385 and JBCLGH_03380.
- Zn2+ [extracellular] + H+ [extracellular] <=> Zn2+ [cytosol] + H+ [cytosol]. Zn2+:proton symport, encoded by JBCLGH_03535.
- H2O [cytosol] + ATP [cytosol] + ala-L-asp-L [extracellular] => ADP [cytosol] + Phosphate [cytosol] + H+ [cytosol] + ala-L-asp-L [cytosol]. oligopeptide-transporting ATPase (EC 3.6.3.23, 3.A.1.5.-), encoded by JBCLGH_08620.
- H2O [cytosol] + ATP [cytosol] + Gly-Phe [extracellular] => ADP [cytosol] + Phosphate [cytosol] + H+ [cytosol] + Gly-Phe [cytosol]. Gly-Phe ABC transporters (EC 3.A.1.5.-), encoded by JBCLGH_08620.
- H2O [cytosol] + ATP [cytosol] + Spermidine [extracellular] => ADP [cytosol] + Phosphate [cytosol] + H+ [cytosol] + Spermidine [cytosol]. spermidine transport via ABC system (EC 3.6.3.31), encoded by JBCLGH_05425 and JBCLGH_05430 and JBCLGH_05435 and JBCLGH_05425 and (JBCLGH_04260 or JBCLGH_05435).
- L-Alanine [extracellular] + H+ [extracellular] <=> L-Alanine [cytosol] + H+ [cytosol]. L-alanine transport in via proton symport, encoded by JBCLGH_02235 or JBCLGH_08510 or JBCLGH_10195.
- L-Alanine [extracellular] + Na+ [extracellular] <=> L-Alanine [cytosol] + Na+ [cytosol]. Alanine-Sodium symporter, encoded by JBCLGH_02235 or JBCLGH_08510 or JBCLGH_10195.
- H2O [cytosol] + ATP [cytosol] + Gly-Cys [extracellular] => ADP [cytosol] + Phosphate [cytosol] + H+ [cytosol] + Gly-Cys [cytosol]. Gly-Cys ABC transporters (EC 3.A.1.5.-), encoded by JBCLGH_08620 and JBCLGH_08625.
- H2O [cytosol] + ATP [cytosol] + Putrescine [extracellular] => ADP [cytosol] + Phosphate [cytosol] + H+ [cytosol] + Putrescine [cytosol]. putrescine transport via ABC system (EC 3.6.3.31), encoded by JBCLGH_05425 and JBCLGH_05430 and JBCLGH_05435 and JBCLGH_05425 and (JBCLGH_04260 or JBCLGH_05435).
- H2O [cytosol] + ATP [cytosol] + Gly-Gln [extracellular] => ADP [cytosol] + Phosphate [cytosol] + H+ [cytosol] + Gly-Gln [cytosol]. oligopeptide-transporting ATPase (EC 3.6.3.23, 3.A.1.5.-), encoded by JBCLGH_08620.
- H+ [extracellular] + Riboflavin [extracellular] <=> H+ [cytosol] + Riboflavin [cytosol]. riboflavin transport in via proton symport, encoded by JBCLGH_03440 or JBCLGH_06515.
- H2O [cytosol] + ATP [cytosol] + L-Cysteine [extracellular] => ADP [cytosol] + Phosphate [cytosol] + H+ [cytosol] + L-Cysteine [cytosol]. ATP phosphohydrolase (polar-amino-acid-importing) (EC 3.6.3.21), encoded by JBCLGH_09060.
- H2O [cytosol] + ATP [cytosol] + L-Arabinose [extracellular] => ADP [cytosol] + Phosphate [cytosol] + H+ [cytosol] + L-Arabinose [cytosol]. L-arabinose transport via ABC system, encoded by JBCLGH_11850.
- H2O [cytosol] + ATP [cytosol] + Amylotriose [extracellular] => ADP [cytosol] + Phosphate [cytosol] + H+ [cytosol] + Amylotriose [cytosol]. ATP phosphohydrolase (disaccharide-importing) (EC 3.6.3.18), encoded by JBCLGH_11850 and JBCLGH_01580.
- H+ [extracellular] + D-Alanine [extracellular] <=> H+ [cytosol] + D-Alanine [cytosol]. D-alanine transport via proton symport (EC 2.A.3.1.-), encoded by JBCLGH_02235 or JBCLGH_08510 or JBCLGH_10195.
- H2O [cytosol] + ATP [cytosol] + Maltose [extracellular] => ADP [cytosol] + Phosphate [cytosol] + H+ [cytosol] + Maltose [cytosol]. Maltose-ABC transport (EC 3.6.3.18, 3.6.3.19, 3.A.1.1.-), encoded by (JBCLGH_11850 and JBCLGH_01580) or ((JBCLGH_01595 or JBCLGH_11370) and (JBCLGH_01590 or JBCLGH_11375) and JBCLGH_11850).
- H2O [cytosol] + ATP [cytosol] + BET [extracellular] => ADP [cytosol] + Phosphate [cytosol] + H+ [cytosol] + BET [cytosol]. Glycine betaine transport via ABC system (EC 3.A.1.12.-), encoded by JBCLGH_11395.
- Formate [extracellular] + H+ [extracellular] <=> Formate [cytosol] + H+ [cytosol]. formate transport in via proton symport, encoded by JBCLGH_00445.
- H2O [cytosol] + ATP [cytosol] + Gly-Tyr [extracellular] => ADP [cytosol] + Phosphate [cytosol] + H+ [cytosol] + Gly-Tyr [cytosol]. Gly-Try ABC transporters (EC 3.A.1.5.-), encoded by JBCLGH_08620.
- H+ [cytosol] + Na+ [extracellular] <=> H+ [extracellular] + Na+ [cytosol]. Proton sodium antiport, encoded by JBCLGH_09925 or JBCLGH_02855.
- H2O [cytosol] + ATP [cytosol] + Co2+ [extracellular] => ADP [cytosol] + Phosphate [cytosol] + H+ [cytosol] + Co2+ [cytosol]. Cobalt-ABC transport, encoded by JBCLGH_08730 and JBCLGH_08725 and JBCLGH_08735 and JBCLGH_08740.
- H2O [cytosol] + ATP [cytosol] + L-Proline [extracellular] => ADP [cytosol] + Phosphate [cytosol] + H+ [cytosol] + L-Proline [cytosol]. nonpolar-amino-acid-transporting ATPase (EC 3.6.3.22), encoded by JBCLGH_11395.
- H2O [cytosol] + ATP [cytosol] + Ala-Leu [extracellular] => ADP [cytosol] + Phosphate [cytosol] + H+ [cytosol] + Ala-Leu [cytosol]. oligopeptide-transporting ATPase (EC 3.6.3.23, 3.A.1.5.-), encoded by JBCLGH_08620.
- H2O [cytosol] + ATP [cytosol] + gly-asp-L [extracellular] => ADP [cytosol] + Phosphate [cytosol] + H+ [cytosol] + gly-asp-L [cytosol]. oligopeptide-transporting ATPase (EC 3.6.3.23), encoded by JBCLGH_08620.
- D-Glucose [extracellular] + Phosphoenolpyruvate [cytosol] => Pyruvate [cytosol] + D-glucose-6-phosphate [cytosol]. D-glucose transport via PEP:Pyr PTS, encoded by JBCLGH_12230 and (JBCLGH_04535 or JBCLGH_07255 or JBCLGH_10745) and JBCLGH_01375 and (JBCLGH_01375 or JBCLGH_12230) and JBCLGH_07250.
- Phosphate [extracellular] + 3 Na+ [extracellular] => Phosphate [cytosol] + 3 Na+ [cytosol]. phosphate transport in/out via three Na+ symporter (EC 2.A.58.-.-), encoded by JBCLGH_02770 or JBCLGH_02775 or JBCLGH_02980.
- H2O [cytosol] + ATP [cytosol] + gly-pro-L [extracellular] => ADP [cytosol] + Phosphate [cytosol] + H+ [cytosol] + gly-pro-L [cytosol]. Dipeptide transport via ABC system (gly-pro-L) (EC 3.A.1.5.-), encoded by JBCLGH_08620.
- Mg [cytosol] <=> Mg [extracellular]. magnesium transport in/out via permease (no H+) (EC 1.A.35.-.-), encoded by JBCLGH_05505 or JBCLGH_08955.
- H2O [cytosol] + ATP [cytosol] + Gly-Leu [extracellular] => ADP [cytosol] + Phosphate [cytosol] + H+ [cytosol] + Gly-Leu [cytosol]. Gly-Leu ABC transporters (EC 3.A.1.5.-), encoded by JBCLGH_08620.
- H2O [cytosol] + ATP [cytosol] + L-Isoleucine [extracellular] => ADP [cytosol] + Phosphate [cytosol] + H+ [cytosol] + L-Isoleucine [cytosol]. nonpolar-amino-acid-transporting ATPase (EC 3.6.3.22), encoded by JBCLGH_03045 and JBCLGH_03055 and JBCLGH_03415 and JBCLGH_03050 and JBCLGH_03060.
- H2O [cytosol] + ATP [cytosol] + BIOT [extracellular] => ADP [cytosol] + Phosphate [cytosol] + H+ [cytosol] + BIOT [cytosol]. Biotin ABC transporter, encoded by JBCLGH_03420.
- H2O [cytosol] + ATP [cytosol] + gly-glu-L [extracellular] => ADP [cytosol] + Phosphate [cytosol] + H+ [cytosol] + gly-glu-L [cytosol]. Dipeptide transport via ABC system (gly-glu), encoded by JBCLGH_08620.
- H2O [cytosol] + ATP [cytosol] + Ala-Gln [extracellular] => ADP [cytosol] + Phosphate [cytosol] + H+ [cytosol] + Ala-Gln [cytosol]. oligopeptide-transporting ATPase (EC 3.6.3.23, 3.A.1.5.-), encoded by JBCLGH_08620.
- H+ [extracellular] + Uracil [extracellular] <=> H+ [cytosol] + Uracil [cytosol]. Uracil permease (EC 2.A.40.-.-), encoded by JBCLGH_08930 or JBCLGH_11040 or JBCLGH_11040.
- H2O [cytosol] + ATP [cytosol] + met-L-ala-L [extracellular] => ADP [cytosol] + Phosphate [cytosol] + H+ [cytosol] + met-L-ala-L [cytosol]. Dipeptide transport via ABC system (met-ala) (EC 3.A.1.5.-), encoded by JBCLGH_08620.
- H2O [cytosol] + ATP [cytosol] + L-Valine [extracellular] => ADP [cytosol] + Phosphate [cytosol] + H+ [cytosol] + L-Valine [cytosol]. nonpolar-amino-acid-transporting ATPase (EC 3.6.3.22), encoded by JBCLGH_03045 and JBCLGH_03055 and JBCLGH_03415 and JBCLGH_03050 and JBCLGH_03060.
- H2O [cytosol] + ATP [cytosol] + gly-asn-L [extracellular] => ADP [cytosol] + Phosphate [cytosol] + H+ [cytosol] + gly-asn-L [cytosol]. Dipeptide transport via ABC system (gly-asn) (EC 3.A.1.5.-), encoded by JBCLGH_08620.
- K+ [cytosol] => K+ [extracellular]. Potassium uptake (EC 1.A.1.-.-), encoded by JBCLGH_09160.
- H2O [cytosol] + ATP [cytosol] + Ala-His [extracellular] => ADP [cytosol] + Phosphate [cytosol] + H+ [cytosol] + Ala-His [cytosol]. oligopeptide-transporting ATPase (EC 3.6.3.23, 3.A.1.5.-), encoded by JBCLGH_08620.
- L-Lysine [cytosol] + H+ [extracellular] => L-Lysine [extracellular] + H+ [cytosol]. L-lysine transport out via proton antiport reversible, encoded by JBCLGH_09790.
- H2O [cytosol] + ATP [cytosol] + D-Glucose [extracellular] => ADP [cytosol] + Phosphate [cytosol] + D-Glucose [cytosol] + H+ [cytosol]. D-Glucose-ABC transport (EC 7.5.2.-), encoded by JBCLGH_11850.
- H2O [cytosol] + ATP [cytosol] + Maltohexaose [extracellular] => ADP [cytosol] + Phosphate [cytosol] + H+ [cytosol] + Maltohexaose [cytosol]. maltohexaose transport via ABC system (periplasm), encoded by JBCLGH_11850 and JBCLGH_01580.
- H+ [cytosol] + 2 Cl- [extracellular] <=> H+ [extracellular] + 2 Cl- [cytosol]. Chloride/proton antiport, encoded by JBCLGH_03670.
- H2O [cytosol] + ATP [cytosol] + Hg2+ [cytosol] => ADP [cytosol] + Phosphate [cytosol] + H+ [cytosol] + Hg2+ [extracellular]. Mercury (Hg+2) ABC transporter (periplasm), encoded by JBCLGH_02295 or JBCLGH_05150 or JBCLGH_08760.
- Propionate [extracellular] + Na+ [extracellular] <=> Propionate [cytosol] + Na+ [cytosol]. Na+/Propionate symporter (periplasm), encoded by JBCLGH_00720.
- 2 H+ [cytosol] + 3 Na+ [cytosol] + 2 Reducedferredoxin [cytosol] + Methanophenazine [cytosol] <=> 2 H+ [extracellular] + 3 Na+ [extracellular] + 2 Oxidizedferredoxin [cytosol] + Dihydromethanophenazine [cytosol]. rxa45615_c, encoded by JBCLGH_06310 or JBCLGH_06315 or JBCLGH_06325 or JBCLGH_06305 or JBCLGH_06300 or JBCLGH_06320.
- H2O [extracellular] <=> H2O [cytosol]. H2Ot5, no gene assigned.
- H+ [extracellular] + Tetrathionate [extracellular] <=> H+ [cytosol] + Tetrathionate [cytosol]. Tetrathionate transport in via proton symport, no gene assigned.
- Acetate [extracellular] + H+ [extracellular] <=> Acetate [cytosol] + H+ [cytosol]. acetate reversible transport via proton symport (EC 2.A.1.13.-), no gene assigned.
- H2O [cytosol] + ATP [cytosol] + fe3 [extracellular] => ADP [cytosol] + Phosphate [cytosol] + H+ [cytosol] + fe3 [cytosol]. ATP phosphohydrolase (ferric-ion-transporting) (EC 3.6.3.30, 7.2.2.e), no gene assigned.
- O2 [extracellular] => O2 [cytosol]. O2 transport via diffusion, no gene assigned.
- CO2 [extracellular] <=> CO2 [cytosol]. CO2 transporter via diffusion, no gene assigned.
- Ethanol [cytosol] <=> Ethanol [extracellular]. ethanol transport via diffusion (extracellular to periplasm), no gene assigned.
- n-Butanol [cytosol] <=> n-Butanol [extracellular]. TrnRxn_cpd03662, no gene assigned.
- Acetaldehyde [cytosol] <=> Acetaldehyde [extracellular]. acetaldehyde transport via diffusion (extracellular to periplasm), no gene assigned.
- H+ [extracellular] + D-Lactate [extracellular] <=> H+ [cytosol] + D-Lactate [cytosol]. D-lactate transport via proton symport (periplasm), no gene assigned.
- H2S [cytosol] <=> H2S [extracellular]. h2s transport (periplasm), no gene assigned.
- Sulfite [cytosol] <=> Sulfite [extracellular]. sulfite transport via diffusion (extracellular to periplasm), no gene assigned.
- H2S2O3 [cytosol] <=> H2S2O3 [extracellular]. thiosulfate transport via diffusion (extracellular to periplasm), no gene assigned.
- H+ [extracellular] + Melibiose [extracellular] => H+ [cytosol] + Melibiose [cytosol]. melibiose transport in via symport, no gene assigned.
- H2O [cytosol] + ATP [cytosol] + Sulfate [extracellular] => ADP [cytosol] + Phosphate [cytosol] + Sulfate [cytosol] + H+ [cytosol]. sulfate-transporting ATPase (EC 3.6.3.25), no gene assigned.
- 4 Sulfate [cytosol] + 20 H+ [extracellular] + 7 Cytochrome c2+ [cytosol] => 10 H2O [cytosol] + Tetrathionate [cytosol] + 7 Cytochrome c3+ [cytosol]. Tetrathionate oxidase, cytochrome-c reducing, no gene assigned.
- H2O [cytosol] + ATP [cytosol] + Cu2+ [extracellular] => ADP [cytosol] + Phosphate [cytosol] + Cu2+ [cytosol] + H+ [cytosol]. Copper transport via ABC system, encoded by JBCLGH_02295 or JBCLGH_05150 or JBCLGH_08760.
- H2O [cytosol] + ATP [cytosol] + Cu2+ [cytosol] => ADP [cytosol] + Phosphate [cytosol] + Cu2+ [extracellular] + H+ [cytosol]. Copper-transporting ATPase (EC 3.6.3.-, 3.6.3.4, 3.A.3.-.-), encoded by JBCLGH_02295 or JBCLGH_05150 or JBCLGH_08760.
- H2O [cytosol] + ATP [cytosol] + Fe2+ [extracellular] => ADP [cytosol] + Phosphate [cytosol] + H+ [cytosol] + Fe2+ [cytosol]. iron (II) transport via ABC system, encoded by JBCLGH_07685 or JBCLGH_09270.
- Fe2+ [cytosol] <=> Fe2+ [extracellular]. iron (II) transport via diffusion (extracellular to periplasm), encoded by JBCLGH_07685 or JBCLGH_09270 or JBCLGH_07685 or JBCLGH_09270.

Genes: JBCLGH_07370, JBCLGH_07400, JBCLGH_04960, JBCLGH_07395, JBCLGH_07390, JBCLGH_02295, JBCLGH_05150, JBCLGH_08760, JBCLGH_08620, JBCLGH_01390, JBCLGH_07250, JBCLGH_07710, JBCLGH_00720, JBCLGH_02410, JBCLGH_04845, JBCLGH_03045, JBCLGH_03055, JBCLGH_03415, JBCLGH_03050, JBCLGH_03060, JBCLGH_01085, JBCLGH_09385, JBCLGH_07685, JBCLGH_09270, JBCLGH_03520, JBCLGH_03515, JBCLGH_09590, JBCLGH_00245, JBCLGH_02255, JBCLGH_02515, JBCLGH_02970, JBCLGH_03030, JBCLGH_03405, JBCLGH_03550, JBCLGH_03955, JBCLGH_03960, JBCLGH_03975, JBCLGH_04160, JBCLGH_05160, JBCLGH_05720, JBCLGH_06595, JBCLGH_06600, JBCLGH_07345, JBCLGH_07650, JBCLGH_07665, JBCLGH_07725, JBCLGH_07775, JBCLGH_08845, JBCLGH_09055, JBCLGH_09940, JBCLGH_10125, JBCLGH_10345, JBCLGH_10785, JBCLGH_03375, JBCLGH_03385, JBCLGH_03380, JBCLGH_05425, JBCLGH_05430, JBCLGH_05435, JBCLGH_04260, JBCLGH_02235, JBCLGH_08510, JBCLGH_10195, JBCLGH_08625, JBCLGH_03440, JBCLGH_06515, JBCLGH_09060, JBCLGH_11850, JBCLGH_01580, JBCLGH_07575, JBCLGH_01595, JBCLGH_11370, JBCLGH_01590, JBCLGH_11375, JBCLGH_11395, JBCLGH_00445, JBCLGH_09925, JBCLGH_02855, JBCLGH_08730, JBCLGH_08725, JBCLGH_08735, JBCLGH_08740, JBCLGH_12230, JBCLGH_04535, JBCLGH_07255, JBCLGH_10745, JBCLGH_01375, JBCLGH_02770, JBCLGH_02775, JBCLGH_02980, JBCLGH_05505, JBCLGH_08955, JBCLGH_03420, JBCLGH_08930, JBCLGH_11040, JBCLGH_09160, JBCLGH_09790, JBCLGH_03670, JBCLGH_03535, JBCLGH_06310, JBCLGH_06315, JBCLGH_06325, JBCLGH_06305, JBCLGH_06300, JBCLGH_06320